One subsystem of GFM_MEintmetabat2538_SEED_model (celawson87/reverseEcology), a genome-scale metabolic model of an organism or community that the file does not name: 6 reactions and 6 genes.
The model file names no subsystems; reactions are grouped by the subsystem or pathway that their identifiers have in BiGG, VMH, KEGG or MetaCyc, so a group may be only a fragment of its pathway.

1. Chorismate hydroxymutase, EC 5.4.99.6
   Chorismate ⇌ Isochorismate  (cytosol_0)
   Genes: kb|g.236108.CDS.197

2. 2-succinyl-5-enolpyruvyl-6-hydroxy-3-cyclohexene-1-carboxylate, EC 2.2.1.9
   Isochorismate + H+ + 2-Oxoglutarate → 2-Succinyl-5-enolpyruvyl-6-hydroxy-3-cyclohexene-1-carboxylate + CO2  (cytosol_0)
   Genes: kb|g.236108.CDS.198

3. L-Tyrosine:2-oxoglutarate aminotransferase, EC 2.6.1.5
   2-Oxoglutarate + L-Tyrosine ⇌ p-hydroxyphenylpyruvate + L-Glutamate  (cytosol_0)
   Genes: kb|g.236108.CDS.571 and unknown gene

4. O-succinylbenzoate-CoA synthase, EC 4.2.1.-
   SHCHC → Succinylbenzoate + H2O  (cytosol_0)
   Genes: kb|g.236108.CDS.428

5. O-Succinylbenzoate:CoA ligase (AMP-forming), EC 6.2.1.26
   Succinylbenzoate + H+ + ATP + CoA → AMP + Succinylbenzoyl-CoA + PPi  (cytosol_0)
   Genes: kb|g.236108.CDS.202

6. rxn05024, EC 4.1.3.36
   H+ + Succinylbenzoyl-CoA → H2O + 1,4-Dihydroxy-2-naphthoyl-CoA  (cytosol_0)
   Genes: kb|g.236108.CDS.429

Subsystem: Ubiquinone and other terpenoid-quinone biosynthesis